One subsystem of Results_151006_Aerobic_0.25_iMM904_NADcorrected_1127_FTHFLm_Rintala_Aerobic_g_m_n_c (tlawrence3/Tasmanian-Devil), a genome-scale metabolic model of Saccharomyces cerevisiae S288C: 13 reactions and 13 genes.
The model file names no subsystems; reactions are grouped by the subsystem or pathway that their identifiers have in BiGG, VMH, KEGG or MetaCyc, so a group may be only a fragment of its pathway.

- Acetyl_CoA + L_Carnitine <=> O_Acetylcarnitine + Coenzyme_A in the peroxisome. Carnitine O acetyltransferase  reverse direction  peroxisomal (EC 2.3.1.7), encoded by CAT2 [YML042W].
- Palmitoyl CoA n C160CoA => Hexadecenoyl CoA n C161CoA in the cytosol. Palmitoyl CoA desaturase  n C160CoA   n C161CoA (EC 1.14.19.1), encoded by OLE1 [YGL055W].
- Stearoyl CoA n C180CoA => Octadecenoyl CoA n C181CoA in the cytosol. Stearoyl CoA desaturase  n C180CoA   n C181CoA (EC 1.14.19.1), encoded by OLE1 [YGL055W].
- Acetyl_CoA + 3 Malonyl_CoA => 3 CO2 + 4 Coenzyme_A + octanoate n C80 in the cytosol. Fatty acid synthase  n C80   lumped reaction (EC 2.3.1.85), encoded by ACB1 [YGR037C] and ACC1 [YNR016C] and (FAS1 [YKL182W] and FAS2 [YPL231W]).
- Malonyl_CoA + octanoate n C80 => CO2 + Coenzyme_A + Decanoate n C100 in the cytosol. Fatty acid synthase  n C100 (EC 2.3.1.85), encoded by ACB1 [YGR037C] and ACC1 [YNR016C] and (FAS1 [YKL182W] and FAS2 [YPL231W]).
- Decanoate n C100 + Malonyl_CoA => CO2 + Coenzyme_A + Dodecanoate n C120 in the cytosol. Fatty acid synthase  n C120 (EC 2.3.1.85), encoded by ACB1 [YGR037C] and ACC1 [YNR016C] and (FAS1 [YKL182W] and FAS2 [YPL231W]).
- Dodecanoate n C120 + Malonyl_CoA => CO2 + Coenzyme_A + tetradecanoate n C140 in the cytosol. Fatty acid synthase  n C140 (EC 2.3.1.85), encoded by ACB1 [YGR037C] and ACC1 [YNR016C] and (FAS1 [YKL182W] and FAS2 [YPL231W]).
- Malonyl_CoA + tetradecanoate n C140 => CO2 + Coenzyme_A + Hexadecanoate n C160 in the cytosol. Fatty acid synthase  n C160 (EC 2.3.1.85), encoded by ACB1 [YGR037C] and ACC1 [YNR016C] and (FAS1 [YKL182W] and FAS2 [YPL231W]).
- Hexadecanoate n C160 + Malonyl_CoA => CO2 + Coenzyme_A + octadecanoate n C180 in the cytosol. Fatty acid synthase  n C180 (EC 2.3.1.85), encoded by ACB1 [YGR037C] and ACC1 [YNR016C] and (FAS1 [YKL182W] and FAS2 [YPL231W]).
- Hexadecanoate n C160 + Malonyl_CoA => CO2 + Coenzyme_A + octadecenoate n C181 in the cytosol. Fatty acid synthase  n C181, encoded by ELO1 [YJL196C].
- Malonyl_CoA + tetradecanoate n C140 => CO2 + Coenzyme_A + Hexadecenoate n C161 in the cytosol. Fatty acid synthase  n C161, encoded by ELO1 [YJL196C].
- Malonyl_CoA <=> Coenzyme_A + Malonyl acyl carrier protein in the mitochondrion. Malonyl CoA ACP transacylase  mitochondrial (EC 2.3.1.-, 2.3.1.0, 2.3.1.39), encoded by ACP1 [YKL192C] and CEM1 [YER061C] and HTD2 [YHR067W] and MCT1 [YOR221C] and ETR1 [YBR026C] and OAR1 [YKL055C].
- O_Acetylcarnitine + Coenzyme_A <=> Acetyl_CoA + L_Carnitine in the mitochondrion. Carnitine O aceyltransferase  mitochondrial (EC 2.3.1.7), encoded by CAT2 [YML042W].

Subsystem: Fatty Acid Metabolism